Vitamin B12 metabolism in Lachnospira nov ERR1022391
Subsystem of AGORA2 Lachnospira nov ERR1022391, a genome-scale metabolic model of Lachnospira nov ERR1022391, version 2.01. It holds 23 reactions and 12 genes.
Reactions are grouped by the subsystem they have in other AGORA2 strains.

reaction | equation | compartment | EC | gene rule | PMID
ADCYRS: adenosylcobyric acid synthase (glutamine-hydrolysing) | Adenosyl cobyrinate diamide + 4 ATP + 4 L-glutamine + 4 H2O -> adenosyl-cobyric acid + 4 ADP + 4 L-glutamate + 4 H+ + 4 phosphate | cytoplasm | 6.3.5.10 | ERR1022391.contigs.RAST.CDS.416 | -
ADCPS1: adenosylcobinamide-phosphate synthase | adenosyl-cobyric acid + 1-Aminopropan-2-ol + ATP -> Adenosyl cobinamide + ADP + H+ + phosphate | cytoplasm | 6.3.1.10 | ERR1022391.contigs.RAST.CDS.418 | -
ADOCBIK: Adenosyl cobinamide kinase | Adenosyl cobinamide + ATP -> Adenosyl cobinamide phosphate + ADP + H+ | cytoplasm | 2.7.1.156 | ERR1022391.contigs.RAST.CDS.422 | -
ACBIPGT: Adenosyl cobinamide phosphate guanyltransferase | Adenosyl cobinamide phosphate + GTP + H+ -> Adenosine-GDP-cobinamide + Diphosphate | cytoplasm | 2.7.1.156 | ERR1022391.contigs.RAST.CDS.422 | -
ADOCBLS: Adenosylcobalamin 5-phosphate synthase | Adenosine-GDP-cobinamide + N1-(alpha-D-ribosyl)-5,6-dimethylbenzimidazole -> Adenosylcobalamin + GMP + H+ | cytoplasm | 3.1.3.73 | ERR1022391.contigs.RAST.CDS.421 | -
ADOCBIK2: Adenosyl cobinamide kinase (GTP) | Adenosyl cobinamide + GTP -> Adenosyl cobinamide phosphate + GDP + H+ | cytoplasm | 2.7.1.156 | ERR1022391.contigs.RAST.CDS.422 | -
CBIAT: Cobinamide adenyltransferase | ATP + Cobinamide + H+ <-> Adenosyl cobinamide + triphosphate(5-) | cytoplasm | 2.5.1.17 | - | -
ADCPS2: adenosylcobinamide-phosphate synthase | adenosyl-cobyric acid + D-1-Aminopropan-2-ol O-phosphate + ATP -> Adenosyl cobinamide phosphate + ADP + H+ + phosphate | cytoplasm | 6.3.1.10 | ERR1022391.contigs.RAST.CDS.418 | -
CPC2MT: precorrin-2 C20-methyltransferase | S-Adenosyl-L-methionine + cobalt-precorrin 2 -> S-Adenosyl-L-homocysteine + cobalt-precorrin 3 + H+ | cytoplasm | 2.1.1.130 | ERR1022391.contigs.RAST.CDS.436 | -
P1CM: S adenosyl L methionine precorrin 1 C methyltransferase | S-Adenosyl-L-methionine + Precorrin 1 <-> S-Adenosyl-L-homocysteine + dihydrosirohydrochlorin | cytoplasm | - | ERR1022391.contigs.RAST.CDS.2781 or ERR1022391.contigs.RAST.CDS.163 | -
UPP3MT3: S adenosyl L methionine uroporphyrinogen III C methyltransferase | S-Adenosyl-L-methionine + Uroporphyrinogen III <-> S-Adenosyl-L-homocysteine + H+ + Precorrin 1 | cytoplasm | - | ERR1022391.contigs.RAST.CDS.2781 or ERR1022391.contigs.RAST.CDS.163 | -
PC20M: precorrin-2 C20-methyltransferase | S-Adenosyl-L-methionine + dihydrosirohydrochlorin -> S-Adenosyl-L-homocysteine + H+ + Precorrin 3 A | cytoplasm | 2.1.1.130 | ERR1022391.contigs.RAST.CDS.436 | -
SHCHD2: sirohydrochlorin dehydrogenase (NAD) | dihydrosirohydrochlorin + NAD+ -> H+ + NADH + sirohydrochlorin | cytoplasm | 1.3.1.76, 2.1.1.107 | - | -
SHCHF: sirohydrochlorin ferrochelatase | Fe2+ + sirohydrochlorin -> 3 H+ + Siroheme | cytoplasm | 2.1.1.107, 1.3.1.76, 4.99.1.4 | - | -
CPC3MT: precorrin-3B C17-methyltransferase | S-Adenosyl-L-methionine + cobalt-precorrin 3 -> S-Adenosyl-L-homocysteine + cobalt-precorrin 4 | cytoplasm | 2.1.1.131 | ERR1022391.contigs.RAST.CDS.426 | -
CPC4MT: precorrin-4 C11-methyltransferase | S-Adenosyl-L-methionine + cobalt-precorrin 4 -> S-Adenosyl-L-homocysteine + cobalt-precorrin 5 + H+ | cytoplasm | 2.1.1.133 | ERR1022391.contigs.RAST.CDS.428 | -
CPC8MM: precorrin-8X methylmutase | cobalt-precorrin 8 <-> Cobyrinate | cytoplasm | 5.4.1.2 | ERR1022391.contigs.RAST.CDS.430 | -
CPPPGO2: Oxygen Independent coproporphyrinogen-III oxidase | 2 S-Adenosyl-L-methionine + Coproporphyrinogen III -> 2 CO2 + 2 5-Deoxyadenosine + 2 L-methionine + Protoporphyrinogen IX | cytoplasm | 1.3.99.22 | - | -
PC17M: precorrin-3B C17-methyltransferase | S-Adenosyl-L-methionine + Precorrin 3B -> S-Adenosyl-L-homocysteine + 3 H+ + Precorrin 4 | cytoplasm | 2.1.1.131 | ERR1022391.contigs.RAST.CDS.426 | -
PC11M: precorrin-4 C11-methyltransferase | S-Adenosyl-L-methionine + Precorrin 4 -> S-Adenosyl-L-homocysteine + H+ + Precorrin 5 | cytoplasm | 2.1.1.133 | ERR1022391.contigs.RAST.CDS.428 | -
PC8XM: precorrin-8X methylmutase | H+ + Precorrin 8 -> Hydrogenobyrinate | cytoplasm | 5.4.1.2 | ERR1022391.contigs.RAST.CDS.430 | -
RZ5PP: alpha-ribazole 5-phosphate phosphatase | N1-(5-Phospho-alpha-D-ribosyl)-5,6-dimethylbenzimidazole + H2O -> phosphate + N1-(alpha-D-ribosyl)-5,6-dimethylbenzimidazole | cytoplasm | 3.1.3.- | ERR1022391.contigs.RAST.CDS.419 | -
THRPD: threonine-phosphate decarboxylase | H+ + L-Threonine O-3-phosphate -> D-1-Aminopropan-2-ol O-phosphate + CO2 | cytoplasm | 4.1.1.81 | ERR1022391.contigs.RAST.CDS.417 | -

Genes: ERR1022391.contigs.RAST.CDS.422, ERR1022391.contigs.RAST.CDS.418, ERR1022391.contigs.RAST.CDS.416, ERR1022391.contigs.RAST.CDS.421, ERR1022391.contigs.RAST.CDS.436, ERR1022391.contigs.RAST.CDS.426, ERR1022391.contigs.RAST.CDS.428, ERR1022391.contigs.RAST.CDS.430, ERR1022391.contigs.RAST.CDS.2781, ERR1022391.contigs.RAST.CDS.163, ERR1022391.contigs.RAST.CDS.419, ERR1022391.contigs.RAST.CDS.417